AGORA2 Ruminococcaceae nov ERR1022313: Glyoxylate and dicarboxylate metabolism
Organism: Ruminococcaceae nov ERR1022313
6 reactions and 18 genes.

reaction | equation | compartment | EC | gene rule | PMID
glyoxalate carboligase | 2 glyoxylate + H+ => 2-Hydroxy-3-oxopropanoate + CO2 | cytosol | 4.1.1.47 | ERR1022313.contigs.RAST.CDS.5591 | -
hydroxypyruvate isomerase | 3-hydroxypyruvate <=> 2-Hydroxy-3-oxopropanoate | cytosol | 5.3.1.22 | ERR1022313.contigs.RAST.CDS.1786 or ERR1022313.contigs.RAST.CDS.5261 or ERR1022313.contigs.RAST.CDS.5604 or ERR1022313.contigs.RAST.CDS.4747 | -
Glyoxylate Oxidase | glyoxylate + H2O + NAD+ => 2 H+ + NADH + oxalate(2-) | cytosol | - | ERR1022313.contigs.RAST.CDS.1683 or ERR1022313.contigs.RAST.CDS.600 | -
lacaldehyde reductase (S-propane-1,2-diol forming) | H+ + (S)-lactaldehyde + NADH <=> (S)-propane-1,2-diol + NAD+ | cytosol | 1.1.1.77 | ERR1022313.contigs.RAST.CDS.2215 or ERR1022313.contigs.RAST.CDS.5279 | -
Phosphoglycolate Phosphatase | 2-phosphonatoglycolate(3-) + H2O => glycolate + phosphate | cytosol | 3.1.3.18 | ERR1022313.contigs.RAST.CDS.351 or ERR1022313.contigs.RAST.CDS.5173 or ERR1022313.contigs.RAST.CDS.3219 or ERR1022313.contigs.RAST.CDS.3627 or ERR1022313.contigs.RAST.CDS.4240 | -
L(+)-tartrate dehydratase | L-tartrate => H2O + Oxaloacetate | cytosol | 4.2.1.32 | (ERR1022313.contigs.RAST.CDS.2706 or ERR1022313.contigs.RAST.CDS.3217) or (ERR1022313.contigs.RAST.CDS.3704 or ERR1022313.contigs.RAST.CDS.4982) | -